A KEGG organism pathway
Organism: Kwoniella europaea (Eukaryotes > Fungi > Basidiomycetes > Tremellomycetes) (part 4 of 8)
Projected from a reference pathway through KEGG orthologs, so not all of it need apply to this organism.

[Reaction sequence 59]
Step 4: 5-Aminolevulinate <=> Porphobilinogen. Reaction R00036 (V865_001164), as in step 2 of reaction sequence 12.
Step 5: Porphobilinogen <=> Hydroxymethylbilane. Reaction R00084 (V865_007583), as in step 3 of reaction sequence 12.
Step 6: Hydroxymethylbilane <=> Uroporphyrinogen III. Reaction R03165 (V865_004169), as in step 4 of reaction sequence 12.
Step 7: Uroporphyrinogen III <=> Coproporphyrinogen III. Reaction R03197 (V865_008615), as in step 5 of reaction sequence 12.
Step 8: Coproporphyrinogen III <=> Protoporphyrinogen IX. Reaction R03220 (V865_002154), as in step 6 of reaction sequence 12.
Step 9: Protoporphyrinogen IX <=> Protoporphyrin. Reaction R03222 (V865_001989), as in step 7 of reaction sequence 12.
Step 10: Protoporphyrin <=> Heme. Reaction R00310 (V865_005004), as in step 8 of reaction sequence 12.

[Reaction sequence 60 (genes listed for only part of it)]
Step 1: D-Ribulose 1,5-bisphosphate <=> 2-Phosphoglycolate + 3-Phospho-D-glycerate. Reaction R03140. No gene is listed for this step.
Step 2: 2-Phosphoglycolate <=> Glycolate. Reaction R01334. No gene is listed for this step.
Step 3: Glycolate + Oxygen <=> Glyoxylate + Hydrogen peroxide (R00475, EC 1.1.3.15). Catalysed by (S)-2-hydroxy-acid oxidase: V865_005109 (91103910).
Step 4: Hydrogen peroxide => Oxygen. 2 Hydrogen peroxide <=> Oxygen + 2 H2O (R00009, EC 1.11.1.6). Catalysed by catalase: V865_003460 (91102263), V865_006927 (91105728), V865_007936 (91106737), V865_008515 (91107316).
Step 5: From the product of step 3: Glyoxylate + L-Glutamate <=> 2-Oxoglutarate + Glycine. Glycine + 2-Oxoglutarate <=> Glyoxylate + L-Glutamate (R00372, EC 2.6.1.44). Catalysed by alanine-glyoxylate transaminase / serine-glyoxylate transaminase / serine-pyruvate transaminase: V865_001349 (91100153).
* Alternative to step 5: Glyoxylate <=> Glycine. L-Alanine + Glyoxylate <=> Pyruvate + Glycine (R00369, EC 2.6.1.44). Catalysed by alanine-glyoxylate transaminase / serine-glyoxylate transaminase / serine-pyruvate transaminase: V865_001349.
Step 6: Glycine <=> L-Serine. Reaction R00945 (V865_005798), as in step 1 of reaction sequence 28.
Step 7: L-Serine + Glyoxylate <=> Hydroxypyruvate + Glycine (R00588, EC 2.6.1.45). Catalysed by alanine-glyoxylate transaminase / serine-glyoxylate transaminase / serine-pyruvate transaminase: V865_001349.
Step 8: Hydroxypyruvate <=> D-Glycerate. D-Glycerate + NAD+ <=> Hydroxypyruvate + NADH + H+ (R01388, EC 1.1.1.26, 1.1.1.81). Catalysed by glyoxylate reductase: V865_005325 (91104126), V865_005349 (91104150), V865_008670 (91107471); glyoxylate/hydroxypyruvate reductase: V865_007666 (91106467). Alternatively: D-Glycerate + NADP+ <=> Hydroxypyruvate + NADPH + H+ (R01392, EC 1.1.1.79, 1.1.1.81). Catalysed by glyoxylate/hydroxypyruvate reductase: V865_007666.
Step 9: D-Glycerate <=> 3-Phospho-D-glycerate. ATP + D-Glycerate <=> ADP + 3-Phospho-D-glycerate (R01514, EC 2.7.1.31). Catalysed by D-glycerate 3-kinase: V865_006320 (91105121).
Step 10: From the product of step 7: Glycine <=> Ammonia. Reaction R01221 (V865_003890, V865_006033, V865_007347, V865_003339), as in step 4 of reaction sequence 30.

[Reaction sequence 61 (genes listed for only part of it)]
Step 1: L-Methionine <=> S-Adenosyl-L-methionine. Orthophosphate + Diphosphate + S-Adenosyl-L-methionine <=> ATP + L-Methionine + H2O (R00177, EC 2.5.1.6). Catalysed by S-adenosylmethionine synthetase: V865_004357 (91103158), V865_008360 (91107161).
Step 2: S-Adenosyl-L-methionine <=> S-Adenosylmethioninamine. S-Adenosyl-L-methionine + H+ <=> S-Adenosylmethioninamine + CO2 (R00178, EC 4.1.1.50). Catalysed by S-adenosylmethionine decarboxylase: V865_000801 (91099605).
Step 3: S-Adenosylmethioninamine <=> 5'-Methylthioadenosine. S-Adenosylmethioninamine + Putrescine <=> 5'-Methylthioadenosine + Spermidine (R01920, EC 2.5.1.16). Catalysed by spermidine synthase / saccharopine dehydrogenase (NADP+, L-glutamate-forming): V865_000171.
Step 4: 5'-Methylthioadenosine <=> 5-Methylthio-D-ribose. Reaction R01401. No gene is listed for this step.
Step 5: 5-Methylthio-D-ribose <=> S-Methyl-5-thio-D-ribose 1-phosphate. Reaction R04143. No gene is listed for this step.
* Alternative to steps 4-5: 5'-Methylthioadenosine <=> S-Methyl-5-thio-D-ribose 1-phosphate. 5'-Methylthioadenosine + Orthophosphate <=> Adenine + S-Methyl-5-thio-D-ribose 1-phosphate (R01402, EC 2.4.2.28). Catalysed by 5'-methylthioadenosine phosphorylase: V865_001003 (91099807).
Step 6: S-Methyl-5-thio-D-ribose 1-phosphate <=> S-Methyl-5-thio-D-ribulose 1-phosphate (R04420, EC 5.3.1.23). Catalysed by methylthioribose-1-phosphate isomerase: V865_001547 (91100351).
Step 7: S-Methyl-5-thio-D-ribulose 1-phosphate <=> 2,3-Diketo-5-methylthiopentyl-1-phosphate. S-Methyl-5-thio-D-ribulose 1-phosphate <=> 2,3-Diketo-5-methylthiopentyl-1-phosphate + H2O (R07392, EC 4.2.1.109). Catalysed by methylthioribulose-1-phosphate dehydratase: V865_006994 (91105795).
Step 8: 2,3-Diketo-5-methylthiopentyl-1-phosphate <=> 2-Hydroxy-3-keto-5-methylthiopentenyl-1-phosphate. Reaction R07393. No gene is listed for this step.
Step 9: 2-Hydroxy-3-keto-5-methylthiopentenyl-1-phosphate <=> 1,2-Dihydroxy-5-(methylthio)pent-1-en-3-one. Reaction R07394. No gene is listed for this step.
Step 10: 1,2-Dihydroxy-5-(methylthio)pent-1-en-3-one <=> 4-Methylthio-2-oxobutanoic acid. 1,2-Dihydroxy-5-(methylthio)pent-1-en-3-one + Oxygen <=> 4-Methylthio-2-oxobutanoic acid + Formate (R07364, EC 1.13.11.54). Catalysed by 1,2-dihydroxy-3-keto-5-methylthiopentene dioxygenase: V865_004134 (91102936).
Step 11: 4-Methylthio-2-oxobutanoic acid <=> L-Methionine. 4-Methylthio-2-oxobutanoic acid + L-Glutamate <=> L-Methionine + 2-Oxoglutarate (R07396, EC 2.6.1.5). Catalysed by tyrosine aminotransferase: V865_004552.

[Reaction sequence 62 (genes listed for only part of it)]
Step 1: L-Aspartate <=> 4-Phospho-L-aspartate. Reaction R00480 (V865_001796), as in step 1 of reaction sequence 18.
Step 2: 4-Phospho-L-aspartate <=> L-Aspartate 4-semialdehyde. Reaction R02291 (V865_000926), as in step 2 of reaction sequence 18.
Step 3: L-Aspartate 4-semialdehyde <=> L-Homoserine. Reaction R01773 (V865_005552), as in step 3 of reaction sequence 18. Alternatively: Reaction R01775 (V865_005552), as in step 3 of reaction sequence 18.
Step 4: L-Homoserine <=> O-Succinyl-L-homoserine. Succinyl-CoA + L-Homoserine <=> CoA + O-Succinyl-L-homoserine (R01777, EC 2.3.1.46). Catalysed by homoserine O-acetyltransferase/O-succinyltransferase: V865_001414 (91100218).
Step 5: O-Succinyl-L-homoserine <=> L-Cystathionine. O-Succinyl-L-homoserine + L-Cysteine <=> L-Cystathionine + Succinate (R03260, EC 2.5.1.48). Catalysed by cystathionine gamma-synthase: V865_003902 (91102704).
Step 6: From the product of step 3: L-Homoserine <=> O-Phospho-L-homoserine. Reaction R01771 (V865_003227), as in step 4 of reaction sequence 18.
Step 7: O-Phospho-L-homoserine <=> L-Cystathionine. Reaction R13363. No gene is listed for this step.
Step 8: L-Cystathionine <=> L-Homocysteine. Reaction R01286. No gene is listed for this step.
Step 9: L-Homocysteine <=> L-Methionine. 5-Methyltetrahydropteroyltri-L-glutamate + L-Homocysteine <=> Tetrahydropteroyltri-L-glutamate + L-Methionine (R04405, EC 2.1.1.14). Catalysed by 5-methyltetrahydropteroyltriglutamate--homocysteine methyltransferase: V865_004024 (91102826).

[Reaction sequence 63 (genes listed for only part of it)]
Step 1: L-Glutamyl-tRNA(Glu) <=> (S)-4-Amino-5-oxopentanoate. Reaction R04109. No gene is listed for this step.
Step 2: (S)-4-Amino-5-oxopentanoate <=> 5-Aminolevulinate. Reaction R02272 (V865_005091), as in step 3 of reaction sequence 59.
Step 3: 5-Aminolevulinate <=> Porphobilinogen. Reaction R00036 (V865_001164), as in step 2 of reaction sequence 12.
Step 4: Porphobilinogen <=> Hydroxymethylbilane. Reaction R00084 (V865_007583), as in step 3 of reaction sequence 12.
Step 5: Hydroxymethylbilane <=> Uroporphyrinogen III. Reaction R03165 (V865_004169), as in step 4 of reaction sequence 12.
Step 6: Uroporphyrinogen III <=> Precorrin 2. 2 S-Adenosyl-L-methionine + Uroporphyrinogen III <=> 2 S-Adenosyl-L-homocysteine + Precorrin 2 (R03194, EC 2.1.1.107). Catalysed by uroporphyrin-III C-methyltransferase: V865_002480 (91101284).
Step 7: Precorrin 2 <=> Sirohydrochlorin. Precorrin 2 + NAD+ <=> Sirohydrochlorin + NADH + H+ (R03947, EC 1.3.1.76). Catalysed by precorrin-2 dehydrogenase / sirohydrochlorin ferrochelatase: V865_004932 (91103733).
Step 8: Sirohydrochlorin <=> Siroheme. Siroheme + 2 H+ <=> Fe2+ + Sirohydrochlorin (R02864, EC 4.99.1.4). Catalysed by precorrin-2 dehydrogenase / sirohydrochlorin ferrochelatase: V865_004932.

[Reaction sequence 64 (genes listed for only part of it)]
Step 1: L-Glutamyl-tRNA(Glu) <=> (S)-4-Amino-5-oxopentanoate. Reaction R04109. No gene is listed for this step.
Step 2: (S)-4-Amino-5-oxopentanoate <=> 5-Aminolevulinate. Reaction R02272 (V865_005091), as in step 3 of reaction sequence 59.
Step 3: 5-Aminolevulinate <=> Porphobilinogen. Reaction R00036 (V865_001164), as in step 2 of reaction sequence 12.
Step 4: Porphobilinogen <=> Hydroxymethylbilane. Reaction R00084 (V865_007583), as in step 3 of reaction sequence 12.
Step 5: Hydroxymethylbilane <=> Uroporphyrinogen III. Reaction R03165 (V865_004169), as in step 4 of reaction sequence 12.
Step 6: Uroporphyrinogen III <=> Coproporphyrinogen III. Reaction R03197 (V865_008615), as in step 5 of reaction sequence 12.
Step 7: Coproporphyrinogen III <=> Coproporphyrin III. Coproporphyrinogen III + 3 Oxygen <=> Coproporphyrin III + 3 Hydrogen peroxide (R04178, EC 1.3.3.15). Catalysed by protoporphyrinogen/coproporphyrinogen III oxidase: V865_001989.
Step 8: Coproporphyrin III <=> Fe-coproporphyrin III. Fe-coproporphyrin III + 2 H+ <=> Coproporphyrin III + Fe2+ (R11329, EC 4.99.1.9). Catalysed by protoporphyrin/coproporphyrin ferrochelatase: V865_005004.
Step 9: Fe-coproporphyrin III <=> Heme. Reaction R11522. No gene is listed for this step.

[Reaction sequence 65 (genes listed for only part of it)]
Step 1: L-Tryptophan <=> L-Formylkynurenine. L-Tryptophan + Oxygen <=> L-Formylkynurenine (R00678, EC 1.13.11.52). Catalysed by indoleamine 2,3-dioxygenase: V865_007452 (91106253).
Step 2: L-Formylkynurenine <=> L-Kynurenine. Reaction R01959. No gene is listed for this step.
Step 3: L-Kynurenine <=> 3-Hydroxy-L-kynurenine. L-Kynurenine + Oxygen + NADPH + H+ <=> 3-Hydroxy-L-kynurenine + NADP+ + H2O (R01960, EC 1.14.13.9). Catalysed by kynurenine 3-monooxygenase: V865_007353 (91106154).
Step 4: 3-Hydroxy-L-kynurenine <=> 3-Hydroxyanthranilate. 3-Hydroxy-L-kynurenine + H2O <=> 3-Hydroxyanthranilate + L-Alanine (R02668, EC 3.7.1.3). Catalysed by kynureninase: V865_007326 (91106127).
Step 5: 3-Hydroxyanthranilate <=> 2-Amino-3-carboxymuconate semialdehyde. 3-Hydroxyanthranilate + Oxygen <=> 2-Amino-3-carboxymuconate semialdehyde (R02665, EC 1.13.11.6). Catalysed by 3-hydroxyanthranilate 3,4-dioxygenase: V865_007917 (91106718).
Step 6: 2-Amino-3-carboxymuconate semialdehyde <=> Quinolinate. Quinolinate + H2O <=> 2-Amino-3-carboxymuconate semialdehyde (R04293). Non-enzymatic.
Step 7: Quinolinate <=> Nicotinate D-ribonucleotide. Nicotinate D-ribonucleotide + Diphosphate + CO2 <=> Quinolinate + 5-Phospho-alpha-D-ribose 1-diphosphate (R03348, EC 2.4.2.19). Catalysed by nicotinate-nucleotide pyrophosphorylase (carboxylating): V865_007327 (91106128).
Step 8: Nicotinate D-ribonucleotide <=> Deamino-NAD+. ATP + Nicotinate D-ribonucleotide <=> Diphosphate + Deamino-NAD+ (R03005, EC 2.7.7.1, 2.7.7.18). Catalysed by nicotinamide mononucleotide adenylyltransferase: V865_004927 (91103728); nicotinamide-nucleotide adenylyltransferase: V865_002209 (91101013).
Step 9: Deamino-NAD+ <=> NAD+. ATP + Deamino-NAD+ + L-Glutamine + H2O <=> AMP + Diphosphate + NAD+ + L-Glutamate (R00257, EC 6.3.5.1). Catalysed by NAD+ synthase (glutamine-hydrolysing): V865_004182 (91102984).

[Reaction sequence 66 (genes listed for only part of it)]
Step 1: D-Glucose 1-phosphate <=> UDP-glucose. Reaction R00289 (V865_007491), as in step 3 of reaction sequence 40.
Step 2: UDP-glucose <=> UDP-glucuronate. UDP-glucose + H2O + 2 NAD+ <=> UDP-glucuronate + 2 NADH + 2 H+ (R00286, EC 1.1.1.22). Catalysed by UDPglucose 6-dehydrogenase: V865_002488 (91101292).
Step 3: UDP-glucuronate <=> beta-D-Glucuronoside. Reaction R01383. No gene is listed for this step.
Step 4: beta-D-Glucuronoside <=> D-Glucuronate. H2O + beta-D-Glucuronoside <=> D-Glucuronate + Alcohol (R01478, EC 3.2.1.31). Catalysed by beta-glucuronidase: V865_003427 (91102231).
Step 5: D-Glucuronate <=> L-Gulonate. L-Gulonate + NADP+ <=> D-Glucuronate + NADPH + H+ (R01481, EC 1.1.1.2). Catalysed by alcohol dehydrogenase (NADP+): V865_003131 (91101935), V865_003618 (91102421), V865_005297 (91104098), V865_005846 (91104647), V865_006572 (91105373).
Step 6: L-Gulonate <=> L-Gulono-1,4-lactone. L-Gulono-1,4-lactone + H2O <=> L-Gulonate (R02933, EC 3.1.1.17). Catalysed by gluconolactonase: V865_003415 (91102219), V865_003958 (91102760), V865_005621 (91104422).
Step 7: L-Gulono-1,4-lactone => Ascorbate. L-Gulono-1,4-lactone + Oxygen <=> L-xylo-Hexulonolactone + Hydrogen peroxide (R03184, EC 1.1.3.8). Catalysed by L-gulonolactone oxidase: V865_003167 (91101971). Then: Ascorbate <=> L-xylo-Hexulonolactone (R00647). Non-enzymatic. Alternatively: L-Gulono-1,4-lactone + Oxygen <=> Ascorbate + Hydrogen peroxide (R10053, EC 1.1.3.8). Catalysed by L-gulonolactone oxidase: V865_003167.

[Reaction sequence 67 (genes listed for only part of it)]
Step 1: Acetyl-CoA <=> Acetoacetyl-CoA. Reaction R00238 (V865_003609, V865_004455, V865_004403), as in step 28 of reaction sequence 2.
Step 2: Acetoacetyl-CoA + Acetyl-CoA <=> (S)-3-Hydroxy-3-methylglutaryl-CoA. (S)-3-Hydroxy-3-methylglutaryl-CoA + CoA <=> Acetyl-CoA + H2O + Acetoacetyl-CoA (R01978, EC 2.3.3.10). Catalysed by hydroxymethylglutaryl-CoA synthase: V865_007875 (91106676).
Step 3: (S)-3-Hydroxy-3-methylglutaryl-CoA <=> (R)-Mevalonate. (R)-Mevalonate + CoA + 2 NADP+ <=> (S)-3-Hydroxy-3-methylglutaryl-CoA + 2 NADPH + 2 H+ (R02082, EC 1.1.1.34). Catalysed by hydroxymethylglutaryl-CoA reductase (NADPH): V865_006243 (91105044).
Step 4: (R)-Mevalonate <=> (R)-5-Phosphomevalonate. Reaction R02245. No gene is listed for this step.
Step 5: (R)-5-Phosphomevalonate <=> (R)-5-Diphosphomevalonate. ATP + (R)-5-Phosphomevalonate <=> ADP + (R)-5-Diphosphomevalonate (R03245, EC 2.7.4.2). Catalysed by phosphomevalonate kinase: V865_005320 (91104121).
Step 6: (R)-5-Diphosphomevalonate <=> Isopentenyl diphosphate. ATP + (R)-5-Diphosphomevalonate <=> ADP + Orthophosphate + Isopentenyl diphosphate + CO2 (R01121, EC 4.1.1.33). Catalysed by diphosphomevalonate decarboxylase: V865_002805 (91101609).
Step 7: Isopentenyl diphosphate <=> Dimethylallyl diphosphate (R01123, EC 5.3.3.2). Catalysed by isopentenyl-diphosphate Delta-isomerase: V865_000976 (91099780).

[Reaction sequence 68 (genes listed for only part of it)]
Step 1: GTP <=> 2,5-Diamino-6-(5-phospho-D-ribosylamino)pyrimidin-4(3H)-one. GTP + 4 H2O <=> Formate + 2,5-Diamino-6-(5-phospho-D-ribosylamino)pyrimidin-4(3H)-one + 2 Orthophosphate (R00425, EC 3.5.4.25). Catalysed by GTP cyclohydrolase II: V865_003924 (91102726).
Step 2: 2,5-Diamino-6-(5-phospho-D-ribosylamino)pyrimidin-4(3H)-one => 2,5-Diamino-6-(5-phospho-D-ribitylamino)pyrimidin-4(3H)-one. 2,5-Diamino-6-(5-phospho-D-ribosylamino)pyrimidin-4(3H)-one + NADH + H+ <=> 2,5-Diamino-6-(5-phospho-D-ribitylamino)pyrimidin-4(3H)-one + NAD+ (R09375, EC 1.1.1.302). Catalysed by 2,5-diamino-6-(ribosylamino)-4(3H)-pyrimidinone 5'-phosphate reductase: V865_006549 (91105350). Alternatively: 2,5-Diamino-6-(5-phospho-D-ribosylamino)pyrimidin-4(3H)-one + NADPH + H+ <=> 2,5-Diamino-6-(5-phospho-D-ribitylamino)pyrimidin-4(3H)-one + NADP+ (R09376, EC 1.1.1.302). Catalysed by 2,5-diamino-6-(ribosylamino)-4(3H)-pyrimidinone 5'-phosphate reductase: V865_006549.
Step 3: 2,5-Diamino-6-(5-phospho-D-ribitylamino)pyrimidin-4(3H)-one <=> 5-Amino-6-(5'-phospho-D-ribitylamino)uracil. Reaction R09377. No gene is listed for this step.
Step 4: 5-Amino-6-(5'-phospho-D-ribitylamino)uracil <=> 5-Amino-6-(1-D-ribitylamino)uracil. Reaction R07280. No gene is listed for this step.
Step 5: New starting compound: D-Ribulose 5-phosphate <=> L-3,4-Dihydroxybutan-2-one 4-phosphate. D-Ribulose 5-phosphate <=> L-3,4-Dihydroxybutan-2-one 4-phosphate + Formate (R07281, EC 4.1.99.12). Catalysed by 3,4-dihydroxy 2-butanone 4-phosphate synthase: V865_002143 (91100947).
Step 6: 5-Amino-6-(1-D-ribitylamino)uracil + L-3,4-Dihydroxybutan-2-one 4-phosphate <=> 6,7-Dimethyl-8-(D-ribityl)lumazine. 5-Amino-6-(1-D-ribitylamino)uracil + L-3,4-Dihydroxybutan-2-one 4-phosphate <=> 6,7-Dimethyl-8-(D-ribityl)lumazine + 2 H2O + Orthophosphate (R04457, EC 2.5.1.78). Catalysed by 6,7-dimethyl-8-ribityllumazine synthase: V865_004784 (91103585).
Step 7: 6,7-Dimethyl-8-(D-ribityl)lumazine <=> Riboflavin. 2 6,7-Dimethyl-8-(D-ribityl)lumazine <=> Riboflavin + 5-Amino-6-(1-D-ribitylamino)uracil (R00066, EC 2.5.1.9). Catalysed by riboflavin synthase: V865_003577 (91102380).
Step 8: Riboflavin <=> FMN. ATP + Riboflavin <=> ADP + FMN (R00549, EC 2.7.1.26). Catalysed by riboflavin kinase: V865_003569 (91102372).
Step 9: FMN <=> FAD. Reaction R00161. No gene is listed for this step.

[Reaction sequence 69 (genes listed for only part of it)]
Step 1: Propanoyl-CoA <=> Propenoyl-CoA. Propanoyl-CoA + Oxygen <=> Propenoyl-CoA + Hydrogen peroxide (R12356, EC 1.3.3.6). Catalysed by acyl-CoA oxidase: V865_000033.
Step 2: Propenoyl-CoA <=> 3-Hydroxypropionyl-CoA. 3-Hydroxypropionyl-CoA <=> Propenoyl-CoA + H2O (R03045, EC 4.2.1.17, 4.2.1.-). Catalysed by enoyl-CoA hydratase: V865_001264; multifunctional beta-oxidation protein: V865_007888 (91106689).
Step 3: 3-Hydroxypropionyl-CoA <=> 3-Hydroxypropanoate. 3-Hydroxypropanoate + CoA <=> 3-Hydroxypropionyl-CoA + H2O (R03158, EC 3.1.2.4). Catalysed by 3-hydroxyisobutyryl-CoA hydrolase: V865_001066 (91099870).
Step 4: 3-Hydroxypropanoate <=> 3-Oxopropanoate. Reaction R01608. No gene is listed for this step.
Step 5: 3-Oxopropanoate <=> Acetyl-CoA. 3-Oxopropanoate + CoA + NAD+ <=> Acetyl-CoA + CO2 + NADH + H+ (R00705, EC 1.2.1.18, 1.2.1.27). Catalysed by malonate-semialdehyde dehydrogenase (acetylating) / methylmalonate-semialdehyde dehydrogenase: V865_001801 (91100605). Alternatively: 3-Oxopropanoate + CoA + NADP+ <=> Acetyl-CoA + CO2 + NADPH + H+ (R00706, EC 1.2.1.18). Catalysed by malonate-semialdehyde dehydrogenase (acetylating) / methylmalonate-semialdehyde dehydrogenase: V865_001801.

[Reaction sequence 70 (genes listed for only part of it)]
Step 1: UDP-glucose <=> UDP-glucuronate. Reaction R00286 (V865_002488), as in step 2 of reaction sequence 66.
Step 2: UDP-glucuronate <=> beta-D-Glucuronoside. Reaction R01383. No gene is listed for this step.
Step 3: beta-D-Glucuronoside <=> D-Glucuronate. Reaction R01478 (V865_003427), as in step 4 of reaction sequence 66.
Step 4: D-Glucuronate <=> L-Gulonate. Reaction R01481 (V865_003131, V865_003618, V865_005297, V865_005846, V865_006572), as in step 5 of reaction sequence 66.
Step 5: L-Gulonate <=> 3-Dehydro-L-gulonate. Reaction R02640. No gene is listed for this step.
Step 6: 3-Dehydro-L-gulonate <=> L-Xylulose. Reaction R01905. No gene is listed for this step.
Step 7: L-Xylulose <=> Xylitol. Reaction R01904. No gene is listed for this step.
Step 8: Xylitol <=> D-Xylulose. Xylitol + NAD+ <=> D-Xylulose + NADH + H+ (R01896, EC 1.1.1.14, 1.1.1.9). Catalysed by L-iditol 2-dehydrogenase: V865_005726 (91104527); D-xylulose reductase: V865_000696 (91099500), V865_000947 (91099751), V865_001070 (91099874), V865_003744 (91102547).
Step 9: D-Xylulose <=> D-Xylulose 5-phosphate. ATP + D-Xylulose <=> ADP + D-Xylulose 5-phosphate (R01639, EC 2.7.1.17). Catalysed by xylulokinase: V865_005316 (91104117).

[Reaction sequence 71]
Step 1: (Glc)2 (GlcNAc)2 (Man)9 (Asn)1 <=> (Glc)1 (GlcNAc)2 (Man)9 (Asn)1. H2O + G00171 <=> D-Glucose + G00010 (R05980, EC 3.2.1.207). Catalysed by mannosyl-oligosaccharide alpha-1,3-glucosidase: V865_007968 (91106769).
Step 2: (Glc)1 (GlcNAc)2 (Man)9 (Asn)1 <=> (GlcNAc)2 (Man)9 (Asn)1. H2O + G00010 <=> D-Glucose + G00011 (R05981, EC 3.2.1.207). Catalysed by mannosyl-oligosaccharide alpha-1,3-glucosidase: V865_007968.
Step 3: (GlcNAc)2 (Man)9 (Asn)1 <=> (GlcNAc)2 (Man)8 (Asn)1. H2O + G00011 <=> D-Mannose + G10694 (R06722, EC 3.2.1.209). Catalysed by endoplasmic reticulum Man9GlcNAc2 1,2-alpha-mannosidase: V865_000488 (91099292).
Step 4: (GlcNAc)2 (Man)8 (Asn)1 <=> (GlcNAc)2 (Man)5 (Asn)1. G10694 + 3 H2O <=> G00012 + 3 D-Mannose (R12479, EC 3.2.1.113). Catalysed by mannosyl-oligosaccharide alpha-1,2-mannosidase: V865_007889 (91106690).
Step 5: (GlcNAc)2 (Man)5 (Asn)1 => (GlcNAc)2 (Man)9 (Asn)1. GDP-D-mannose + G10694 <=> GDP + G01813 (R08599, EC 2.4.1.232). Catalysed by alpha 1,6-mannosyltransferase: V865_003025 (91101829), V865_005039 (91103840), V865_006503 (91105304).

[Reaction sequence 72 (genes listed for only part of it)]
Step 1: L-Valine <=> 3-Methyl-2-oxobutanoic acid. Reaction R01214 (V865_003313, V865_004540), as in step 5 of reaction sequence 57.
Step 2: 3-Methyl-2-oxobutanoic acid <=> 2-Dehydropantoate. Reaction R01226. No gene is listed for this step.
Step 3: 2-Dehydropantoate <=> (R)-Pantoate. (R)-Pantoate + NADP+ <=> 2-Dehydropantoate + NADPH + H+ (R02472, EC 1.1.1.169). Catalysed by 2-dehydropantoate 2-reductase: V865_004817 (91103618), V865_006794 (91105595).
Step 4: New starting compound: L-Aspartate <=> beta-Alanine. L-Aspartate <=> beta-Alanine + CO2 (R00489, EC 4.1.1.15). Catalysed by glutamate decarboxylase: V865_004179.
Step 5: (R)-Pantoate + beta-Alanine <=> Pantothenate. ATP + (R)-Pantoate + beta-Alanine <=> AMP + Diphosphate + Pantothenate (R02473, EC 6.3.2.1). Catalysed by pantoate--beta-alanine ligase: V865_006109 (91104910).

[Reaction sequence 73 (genes listed for only part of it)]
Step 1: Pantothenate <=> D-4'-Phosphopantothenate. ATP + Pantothenate <=> ADP + D-4'-Phosphopantothenate (R03018, EC 2.7.1.33). Catalysed by type II pantothenate kinase: V865_007481 (91106282).
Step 2: D-4'-Phosphopantothenate <=> (R)-4'-Phosphopantothenoyl-L-cysteine. ATP + D-4'-Phosphopantothenate + L-Cysteine <=> AMP + Diphosphate + (R)-4'-Phosphopantothenoyl-L-cysteine (R04230, EC 6.3.2.51). Catalysed by phosphopantothenate---cysteine ligase (ATP): V865_000661 (91099465).
Step 3: (R)-4'-Phosphopantothenoyl-L-cysteine <=> Pantetheine 4'-phosphate. (R)-4'-Phosphopantothenoyl-L-cysteine <=> Pantetheine 4'-phosphate + CO2 (R03269, EC 4.1.1.36). Catalysed by phosphopantothenoylcysteine decarboxylase: V865_001059 (91099863).
Step 4: Pantetheine 4'-phosphate <=> Dephospho-CoA. Reaction R03035. No gene is listed for this step.
Step 5: Dephospho-CoA <=> CoA. ATP + Dephospho-CoA <=> ADP + CoA (R00130, EC 2.7.1.24). Catalysed by dephospho-CoA kinase: V865_007360 (91106161).

[Reaction sequence 74 (genes listed for only part of it)]
Step 1: D-Galacturonate <=> L-Galactonate. L-Galactonate + NADP+ <=> D-Galacturonate + NADPH + H+ (R07676, EC 1.1.1.-). Catalysed by D-galacturonate reductase: V865_007266 (91106067). Alternatively: L-Galactonate + NAD+ <=> D-Galacturonate + NADH + H+ (R10565, EC 1.1.1.-). Catalysed by D-galacturonate reductase: V865_007266.
Step 2: L-Galactonate <=> 2-Dehydro-3-deoxy-L-galactonate. L-Galactonate <=> 2-Dehydro-3-deoxy-L-galactonate + H2O (R10532, EC 4.2.1.146). Catalysed by L-galactonate dehydratase: V865_003411 (91102215).
Step 3: 2-Dehydro-3-deoxy-L-galactonate <=> L-Glyceraldehyde. Reaction R10550. No gene is listed for this step.
Step 4: L-Glyceraldehyde <=> Glycerol. L-Glyceraldehyde + NADPH + H+ <=> Glycerol + NADP+ (R10563, EC 1.1.1.372). Catalysed by L-glyceraldehyde reductase: V865_008001 (91106802).

[Reaction sequence 75 (genes listed for only part of it)]
Step 1: (6Z,9Z,12Z,15Z,18Z,21Z)-Tetracosahexaenoyl-CoA => (2E,6Z,9Z,12Z,15Z,18Z,21Z)-Tetracosaheptaenoyl-CoA. (6Z,9Z,12Z,15Z,18Z,21Z)-Tetracosahexaenoyl-CoA + Oxygen <=> (2E,6Z,9Z,12Z,15Z,18Z,21Z)-Tetracosaheptaenoyl-CoA + Hydrogen peroxide (R07934, EC 1.3.3.6). Catalysed by acyl-CoA oxidase: V865_000033.
Step 2: (2E,6Z,9Z,12Z,15Z,18Z,21Z)-Tetracosaheptaenoyl-CoA => (3R,6Z,9Z,12Z,15Z,18Z,21Z)-3-Hydroxytetracosahexaenoyl-CoA. Reaction R07935. No gene is listed for this step.
Step 3: (3R,6Z,9Z,12Z,15Z,18Z,21Z)-3-Hydroxytetracosahexaenoyl-CoA => (6Z,9Z,12Z,15Z,18Z,21Z)-3-Oxotetracosahexaenoyl-CoA. Reaction R07936. No gene is listed for this step.
Step 4: (6Z,9Z,12Z,15Z,18Z,21Z)-3-Oxotetracosahexaenoyl-CoA => (4Z,7Z,10Z,13Z,16Z,19Z)-Docosahexaenoyl-CoA. (4Z,7Z,10Z,13Z,16Z,19Z)-Docosahexaenoyl-CoA + Acetyl-CoA <=> CoA + (6Z,9Z,12Z,15Z,18Z,21Z)-3-Oxotetracosahexaenoyl-CoA (R07937, EC 2.3.1.16). Catalysed by acetyl-CoA acyltransferase 1: V865_004403.
Step 5: New starting compound: (6Z,9Z,12Z,15Z,18Z)-Tetracosapentaenoyl-CoA => (2E,6Z,9Z,12Z,15Z,18Z)-Tetracosahexaenoyl-CoA. (6Z,9Z,12Z,15Z,18Z)-Tetracosapentaenoyl-CoA + Oxygen <=> (2E,6Z,9Z,12Z,15Z,18Z)-Tetracosahexaenoyl-CoA + Hydrogen peroxide (R07950, EC 1.3.3.6). Catalysed by acyl-CoA oxidase: V865_000033.
Step 6: (2E,6Z,9Z,12Z,15Z,18Z)-Tetracosahexaenoyl-CoA => (3R,6Z,9Z,12Z,15Z,18Z)-3-Hydroxytetracosapentaenoyl-CoA. Reaction R07951. No gene is listed for this step.
Step 7: (3R,6Z,9Z,12Z,15Z,18Z)-3-Hydroxytetracosapentaenoyl-CoA => (6Z,9Z,12Z,15Z,18Z)-3-Oxotetracosapentaenoyl-CoA. Reaction R07952. No gene is listed for this step.
Step 8: (6Z,9Z,12Z,15Z,18Z)-3-Oxotetracosapentaenoyl-CoA => (4Z,7Z,10Z,13Z,16Z)-Docosapentaenoyl-CoA. (4Z,7Z,10Z,13Z,16Z)-Docosapentaenoyl-CoA + Acetyl-CoA <=> CoA + (6Z,9Z,12Z,15Z,18Z)-3-Oxotetracosapentaenoyl-CoA (R07953, EC 2.3.1.16). Catalysed by acetyl-CoA acyltransferase 1: V865_004403.

[Reaction sequence 76 (genes listed for only part of it)]
Step 1: Glycine + NAD+ <=> ADP-5-ethyl-4-methylthiazole-2-carboxylate. Reaction R10685. No gene is listed for this step.
Step 2: ADP-5-ethyl-4-methylthiazole-2-carboxylate <=> 2-(2-Carboxy-4-methylthiazol-5-yl)ethyl phosphate. Reaction R10711. No gene is listed for this step.
Step 3: New starting compound: Pyridoxal phosphate <=> 4-Amino-2-methyl-5-(phosphooxymethyl)pyrimidine. Reaction R10686. No gene is listed for this step.
Step 4: 4-Amino-2-methyl-5-(phosphooxymethyl)pyrimidine <=> 4-Amino-5-hydroxymethyl-2-methylpyrimidine diphosphate. ATP + 4-Amino-2-methyl-5-(phosphooxymethyl)pyrimidine <=> ADP + 4-Amino-5-hydroxymethyl-2-methylpyrimidine diphosphate (R04509, EC 2.7.4.7). Catalysed by hydroxymethylpyrimidine/phosphomethylpyrimidine kinase / thiaminase: V865_000057 (91098861).
Step 5: 4-Amino-5-hydroxymethyl-2-methylpyrimidine diphosphate + 2-(2-Carboxy-4-methylthiazol-5-yl)ethyl phosphate <=> Thiamin monophosphate. 4-Amino-5-hydroxymethyl-2-methylpyrimidine diphosphate + 2-(2-Carboxy-4-methylthiazol-5-yl)ethyl phosphate <=> Thiamin monophosphate + Diphosphate + CO2 (R10712, EC 2.5.1.3). Catalysed by thiamine-phosphate diphosphorylase / hydroxyethylthiazole kinase: V865_001696 (91100500).
Step 6: Thiamin monophosphate <=> Thiamine. Thiamin monophosphate + H2O <=> Thiamine + Orthophosphate (R02135, EC 3.1.3.2). Catalysed by low molecular weight phosphotyrosine protein phosphatase: V865_008096 (91106897).
Step 7: Thiamine <=> Thiamin diphosphate. ATP + Thiamine <=> AMP + Thiamin diphosphate (R00619, EC 2.7.6.2). Catalysed by thiamine pyrophosphokinase: V865_001848 (91100652).

[Reaction sequence 77 (genes listed for only part of it)]
Step 1: 1-Phosphatidyl-D-myo-inositol <=> 1-Phosphatidyl-1D-myo-inositol 4-phosphate. ATP + 1-Phosphatidyl-D-myo-inositol <=> ADP + 1-Phosphatidyl-1D-myo-inositol 4-phosphate (R03361, EC 2.7.1.67). Catalysed by phosphatidylinositol 4-kinase A: V865_001727 (91100531); phosphatidylinositol 4-kinase B: V865_000109 (91098913).
Step 2: 1-Phosphatidyl-1D-myo-inositol 4-phosphate <=> 1-Phosphatidyl-D-myo-inositol 4,5-bisphosphate. ATP + 1-Phosphatidyl-1D-myo-inositol 4-phosphate <=> ADP + 1-Phosphatidyl-D-myo-inositol 4,5-bisphosphate (R03469, EC 2.7.1.68). Catalysed by 1-phosphatidylinositol-4-phosphate 5-kinase: V865_004311 (91103112).
Step 3: 1-Phosphatidyl-D-myo-inositol 4,5-bisphosphate <=> D-myo-Inositol 1,4,5-trisphosphate. 1-Phosphatidyl-D-myo-inositol 4,5-bisphosphate + H2O <=> D-myo-Inositol 1,4,5-trisphosphate + 1,2-Diacyl-sn-glycerol (R03435, EC 3.1.4.11). Catalysed by phosphatidylinositol phospholipase C, delta: V865_007480 (91106281).
Step 4: D-myo-Inositol 1,4,5-trisphosphate <=> 1D-myo-Inositol 1,3,4,5-tetrakisphosphate. Reaction R03433. No gene is listed for this step.

[Reaction sequence 78 (genes listed for only part of it)]
Step 1: sn-Glycerol 3-phosphate <=> 1-Acyl-sn-glycerol 3-phosphate. sn-Glycerol 3-phosphate + Acyl-CoA <=> 1-Acyl-sn-glycerol 3-phosphate + CoA (R00851, EC 2.3.1.15). Catalysed by glycerol-3-phosphate O-acyltransferase / dihydroxyacetone phosphate acyltransferase: V865_001798 (91100602), V865_007603 (91106404).
Step 2: 1-Acyl-sn-glycerol 3-phosphate <=> Phosphatidate. Phosphatidate + CoA <=> 1-Acyl-sn-glycerol 3-phosphate + Acyl-CoA (R02241, EC 2.3.1.51). Catalysed by lysophosphatidate acyltransferase: V865_004037 (91102839); lysophospholipid acyltransferase: V865_001122 (91099926).
Step 3: Phosphatidate <=> 1,2-Diacyl-sn-glycerol. Phosphatidate + H2O <=> 1,2-Diacyl-sn-glycerol + Orthophosphate (R02239, EC 3.1.3.4). Catalysed by phosphatidate phosphatase LPIN: V865_005177 (91103978).
Step 4: 1,2-Diacyl-sn-glycerol <=> Triacylglycerol. Reaction R02251. No gene is listed for this step.

[Reaction sequence 79 (genes listed for only part of it)]
Step 1: Betaine <=> N,N-Dimethylglycine. Reaction R13016. No gene is listed for this step.
Step 2: N,N-Dimethylglycine <=> Sarcosine. Reaction R01564 or R01565 or R13028. No gene is listed for this step.
Step 3: Sarcosine <=> Glycine. Sarcosine + H2O + Oxygen <=> Glycine + Formaldehyde + Hydrogen peroxide (R00610, EC 1.5.3.1). Catalysed by sarcosine oxidase / L-pipecolate oxidase: V865_001412 (91100216), V865_002751 (91101555).
Step 4: Glycine <=> L-Serine. Reaction R00945 (V865_005798), as in step 1 of reaction sequence 28.
Step 5: L-Serine <=> Pyruvate. L-Serine <=> Pyruvate + Ammonia (R00220, EC 4.3.1.17, 4.3.1.19). Catalysed by threonine dehydratase: V865_002693 (91101497), V865_007163 (91105964); L-serine/L-threonine ammonia-lyase: V865_001483 (91100287), V865_001541 (91100345).

[Reaction sequence 80 (genes listed for only part of it)]
Step 1: C22970 <=> C22971. C22970 + H2O <=> C22971 + Hexadecanoic acid (R13398, EC 3.-.-.-). Catalysed by GPI inositol-deacylase: V865_004548 (91103349).
Step 2: C22971 <=> C22963. C22971 + H2O <=> C22963 + Ethanolamine phosphate (R13399, EC 3.1.-.-). Catalysed by ethanolamine phosphate phosphodiesterase: V865_004742 (91103543).
Step 3: C22963 <=> C22964. C22963 + H2O <=> C22964 + Unsaturated fatty acid (R13394, EC 3.1.1.-). Catalysed by post-GPI attachment to proteins factor 3: V865_003447 (91102251).
Step 4: C22964 <=> C22965. Reaction R13396. No gene is listed for this step.

[Reaction sequence 81 (genes listed for only part of it)]
Step 1: 3-Phospho-D-glycerate <=> 3-Phosphonooxypyruvate. 3-Phospho-D-glycerate + NAD+ <=> 3-Phosphonooxypyruvate + NADH + H+ (R01513, EC 1.1.1.95). Catalysed by D-3-phosphoglycerate dehydrogenase / 2-oxoglutarate reductase: V865_006523 (91105324).
Step 2: 3-Phosphonooxypyruvate <=> O-Phospho-L-serine. O-Phospho-L-serine + 2-Oxoglutarate <=> 3-Phosphonooxypyruvate + L-Glutamate (R04173, EC 2.6.1.52). Catalysed by phosphoserine aminotransferase: V865_003703 (91102506).
Step 3: O-Phospho-L-serine <=> L-Serine. Reaction R00582. No gene is listed for this step.

[Reaction sequence 82]
Step 1: L-Glutamate <=> gamma-L-Glutamyl-L-cysteine. ATP + L-Glutamate + L-Cysteine <=> ADP + Orthophosphate + gamma-L-Glutamyl-L-cysteine (R00894, EC 6.3.2.2). Catalysed by glutamate---cysteine ligase catalytic subunit: V865_003328 (91102132).
Step 2: gamma-L-Glutamyl-L-cysteine <=> Glutathione. ATP + gamma-L-Glutamyl-L-cysteine + Glycine <=> ADP + Orthophosphate + Glutathione (R00497, EC 6.3.2.3). Catalysed by glutathione synthase: V865_005982 (91104783).

[Reaction sequence 83 (genes listed for only part of it)]
Step 1: Nitrate <=> Nitrite. Reaction R00791 or R00794 or R00796 or R00798. No gene is listed for this step.

Name of this pathway: Metabolic pathways - Kwoniella europaea
KEGG pathway ker01100
